output_pathwaytools_LF82 (PaulineGHG/aucomana): glycolysis IV (plant cytosol)
Organism: an organism or community that the file does not name
8 reactions and 12 genes.

1. enolase (2PGADEHYDRAT-RXN)
   2-phospho-D-glycerate <-> H2O + phosphoenolpyruvate  (cytosol)
   Genes: LF82_0562

2. Pyruvate kinase II (PEPDEPHOS-RXN)
   H+ + phosphoenolpyruvate + ADP -> pyruvate + ATP  (cytosol)
   Genes: (LF82_1789) or (LF82_1790)

3. phosphoglycerate mutase gpmB (3PGAREARR-RXN)
   2-phospho-D-glycerate <-> 3-phospho-D-glycerate  (cytosol)
   Genes: LF82_3719

4. Phosphoglycerate kinase (PHOSGLYPHOS-RXN)
   3-phospho-D-glycerate + ATP <-> 3-phospho-D-glyceroyl phosphate + ADP  (cytosol)
   Genes: LF82_1630

5. glyceraldehyde-3-phosphate dehydrogenase c (GAPOXNPHOSPHN-RXN)
   D-glyceraldehyde 3-phosphate + phosphate + NAD+ <-> H+ + 3-phospho-D-glyceroyl phosphate + NADH  (cytosol)
   Genes: (LF82_0802) or (LF82_0801)

6. 6-phosphofructokinase isozyme 2 (6PFRUCTPHOS-RXN)
   ATP + β-D-fructofuranose 6-phosphate -> H+ + ADP + β-D-fructose 1,6-bisphosphate  (cytosol)
   Genes: (LF82_1620) or (LF82_1619)

7. Fructose-bisphosphate aldolase (F16ALDOLASE-RXN)
   β-D-fructose 1,6-bisphosphate <-> glycerone phosphate + D-glyceraldehyde 3-phosphate  (cytosol)
   Genes: (LF82_0623) or (LF82_538)

8. Triosephosphate isomerase (TRIOSEPISOMERIZATION-RXN)
   D-glyceraldehyde 3-phosphate <-> glycerone phosphate  (cytosol)
   Genes: LF82_2292